Cardiolipin Biosynthesis CL(i-12:0/i-13:0/a-17:0/i-21:0) (SMP0051455, PW052363)

Organism: Homo sapiens
Category: Metabolite Pathway / Disease

Description:
Cardiolipin (CL) is an important component of the inner mitochondrial membrane where it constitutes about 20% of the total lipid composition. It is essential for the optimal function of numerous enzymes that are involved in mitochondrial energy metabolism. (Wikipedia) Cardiolipin biosynthesis occurs mainly in the mitochondria, but there also exists an alternative synthesis route for CDP-diacylglycerol that takes place in the endoplasmic reticulum. This second route may supplement this pathway. All membrane-localized enzymes are coloured dark green in the image. First, dihydroxyacetone phosphate (or glycerone phosphate) from glycolysis is used by the cytosolic enzyme glycerol-3-phosphate dehydrogenase [NAD(+)] to synthesize sn-glycerol 3-phosphate. Second, the mitochondrial outer membrane enzyme glycerol-3-phosphate acyltransferase esterifies an acyl-group to the sn-1 position of sn-glycerol 3-phosphate to form 1-acyl-sn-glycerol 3-phosphate (lysophosphatidic acid or LPA). Third, the enzyme 1-acyl-sn-glycerol-3-phosphate acyltransferase converts LPA into phosphatidic acid (PA or 1,2-diacyl-sn-glycerol 3-phosphate) by esterifying an acyl-group to the sn-2 position of the glycerol backbone. PA is then transferred to the inner mitochondrial membrane to continue cardiolipin synthesis. Fourth, magnesium-dependent phosphatidate cytidylyltransferase catalyzes the conversion of PA into CDP-diacylglycerol. Fifth, CDP-diacylglycerol--glycerol-3-phosphate 3-phosphatidyltransferase synthesizes phosphatidylglycerophosphate (PGP). Sixth, phosphatidylglycerophosphatase and protein-tyrosine phosphatase dephosphorylates PGP to form phosphatidylglycerol (PG). Last, cardiolipin synthase catalyzes the synthesis of cardiolipin by transferring a phosphatidyl group from a second CDP-diacylglycerol to PG. It requires a divalent metal cation cofactor. Newly synthesized cardiolipins undergo remodeling, a process carried out by the enzyme tafazzin. A mutated tafazzin gene disrupts this post-synthetic remodeling and causes Barth syndrome (BTHS), an X-linked human disease (PMID: 16973164). BTHS patients seem to lack acyl specificity and consequently, many potential cardiolipin species can exist (PMID: 16226238).

Proteins:
Phosphatidate cytidylyltransferase 2 (CDS2, O95674); Cardiolipin synthase (CRLS1, Q9UJA2); CDP-diacylglycerol--glycerol-3-phosphate 3-phosphatidyltransferase, mitochondrial (PGS1, Q32NB8); Glycerol-3-phosphate acyltransferase 1, mitochondrial (GPAM, Q9HCL2); Glycerol-3-phosphate dehydrogenase [NAD(+)], cytoplasmic (GPD1, P21695); Phosphatidylglycerophosphatase and protein-tyrosine phosphatase 1 (PTPMT1, Q8WUK0); 1-acyl-sn-glycerol-3-phosphate acyltransferase epsilon (AGPAT5, Q9NUQ2)

Metabolites:
CDP-DG(a-17:0/i-21:0); CDP-DG(i-12:0/i-13:0); CL(i-12:0/i-13:0/a-17:0/i-21:0); Coenzyme A; Cytidine monophosphate; Cytidine triphosphate; Dihydroxyacetone phosphate; Glycerol 3-phosphate; Hydrogen Ion; Isododecanoyl-CoA; Isotridecanoyl-CoA; LPA(i-12:0/0:0); NAD; NADH; PA(i-12:0/i-13:0); PG(i-12:0/i-13:0); PGP(i-12:0/i-13:0); Phosphate; Pyrophosphate; Water

Steps:
1. NADH + Dihydroxyacetone phosphate + Hydrogen Ion => NAD + Glycerol 3-phosphate; catalysed by Glycerol-3-phosphate dehydrogenase [NAD(+)], cytoplasmic (GPD1)
2. Isododecanoyl-CoA + Glycerol 3-phosphate => Coenzyme A + LPA(i-12:0/0:0); catalysed by Glycerol-3-phosphate acyltransferase 1, mitochondrial (GPAM)
3. LPA(i-12:0/0:0) + Isotridecanoyl-CoA => PA(i-12:0/i-13:0) + Coenzyme A; catalysed by 1-acyl-sn-glycerol-3-phosphate acyltransferase epsilon (AGPAT5)
4. PA(i-12:0/i-13:0) + Cytidine triphosphate => Pyrophosphate + CDP-DG(i-12:0/i-13:0); catalysed by Phosphatidate cytidylyltransferase 2 (CDS2); EC 2.7.7.41
5. CDP-DG(i-12:0/i-13:0) + Glycerol 3-phosphate => Cytidine monophosphate + PGP(i-12:0/i-13:0); catalysed by CDP-diacylglycerol--glycerol-3-phosphate 3-phosphatidyltransferase, mitochondrial (PGS1); EC 2.7.8.5
6. Water + PGP(i-12:0/i-13:0) => PG(i-12:0/i-13:0) + Phosphate; catalysed by Phosphatidylglycerophosphatase and protein-tyrosine phosphatase 1 (PTPMT1)
7. PG(i-12:0/i-13:0) + CDP-DG(a-17:0/i-21:0) => Cytidine monophosphate + CL(i-12:0/i-13:0/a-17:0/i-21:0); catalysed by Cardiolipin synthase (CRLS1)

Linked pathways:
Glycolysis via Dihydroxyacetone phosphate

References:
PMID 16678169, PMID 21173190, PMID 22409430, PMID 18238778, PMID 16460752, PMID 24549054, PMID 7772607, PMID 14702039, PMID 17974005